Pathway: Base excision repair - Campylobacter concisus ATCC 33237
KEGG pathway ccoc03410
Organism: Campylobacter concisus ATCC 33237 (Prokaryotes > Bacteria > Campylobacterota > Campylobacter)
Projected from a reference pathway through KEGG orthologs, so not all of it need apply to this organism.
Class: Genetic Information Processing > Replication and repair

[Genes]
  nth (CCON33237_1273): endonuclease III [K10773; EC 3.2.2.-, 4.2.99.18]
  ung (CCON33237_0141): uracil-DNA glycosylase, family 1 [K03648; EC 3.2.2.27]
  tag (CCON33237_1478): DNA-3-methyladenine glycosylase I, constitutive [K01246; EC 3.2.2.20]
  CCON33237_0748: uracil-DNA glycosylase family protein [K21929; EC 3.2.2.27]
  xth (CCON33237_0159): exodeoxyribonuclease III (exonuclease III) [K01142; EC 3.1.11.2]
  nfo (CCON33237_0176): endonuclease IV [K01151; EC 3.1.21.2]
  recJ (CCON33237_1791): single-stranded DNA-specific exonuclease [K07462; EC 3.1.-.-]
  ligA (CCON33237_1309): DNA ligase, NAD-dependent [K01972; EC 6.5.1.2]
